De Novo Triacylglycerol Biosynthesis TG(22:1(13Z)/18:4(6Z,9Z,12Z,15Z)/20:2(11Z,14Z)) (PW144230)

Organism: Mus musculus
Category: Metabolic
Propagated by homology from PW037751

Summary:
A triglyceride (TG, triacylglycerol, TAG, or triacylglyceride) is an ester derived from glycerol and three fatty acids. Triglycerides are the main constituents of body fat in humans and other animals, as well as vegetable fat. They are also present in the blood to enable the bidirectional transference of adipose fat and blood glucose from the liver, and are a major component of human skin oils. (Wikipedia) De novo biosynthesis of triglycerides is also known as the phosphatidic acid pathway, and it is mainly associated with the liver and adipose tissue. All membrane-localized enzymes are coloured dark green in the image. First, dihydroxyacetone phosphate (or glycerone phosphate) from glycolysis is used by the cytosolic enzyme glycerol-3-phosphate dehydrogenase [NAD(+)] to synthesize sn-glycerol 3-phosphate. Second, the mitochondrial outer membrane enzyme glycerol-3-phosphate acyltransferase esterifies an acyl-group to the sn-1 position of sn-glycerol 3-phosphate to form 1-acyl-sn-glycerol 3-phosphate (lysophosphatidic acid or LPA). The next three steps are localized to the endoplasmic reticulum membrane. The enzyme 1-acyl-sn-glycerol-3-phosphate acyltransferase converts LPA into phosphatidic acid (1,2-diacyl-sn-glycerol 3-phosphate) by esterifying an acyl-group to the sn-2 position of the glycerol backbone. Next, magnesium-dependent phosphatidate phosphatase catalyzes the conversion of phosphatidic acid into diacylglycerol. Last, the enzyme diacylglycerol O-acyltransferase synthesizes triacylglycerol from diacylglycerol and a fatty acyl-CoA.

Reactions among these elements:
1. Dihydroxyacetone phosphate + NADH => Glycerol 3-phosphate + NAD; catalysed by Glycerol-3-phosphate dehydrogenase [NAD(+)], cytoplasmic (Gpd1)
2. Erucoyl-CoA + Glycerol 3-phosphate => Coenzyme A + LysoPA(22:1(13Z)/0:0); catalysed by Glycerol-3-phosphate acyltransferase (Gpam)
3. LysoPA(22:1(13Z)/0:0) + Stearidonoyl-CoA => Coenzyme A + PA(22:1(13Z)/18:4(6Z,9Z,12Z,15Z)); catalysed by 1-Acyl-sn-glycerol-3-phosphate acyltransferase
4. PA(22:1(13Z)/18:4(6Z,9Z,12Z,15Z)) + Water => DG(22:1(13Z)/18:4(6Z,9Z,12Z,15Z)/0:0) + Phosphate; catalysed by Phosphatidate phosphatase
5. DG(22:1(13Z)/18:4(6Z,9Z,12Z,15Z)/0:0) + Eicosadienoyl-CoA => TG(22:1(13Z)/18:4(6Z,9Z,12Z,15Z)/20:2(11Z,14Z)) + Coenzyme A; catalysed by Diacylglycerol O-acyltransferase

Proteins:
Glycerol-3-phosphate dehydrogenase [NAD(+)], cytoplasmic (Gpd1, P13707); Glycerol-3-phosphate dehydrogenase [NAD(+)], cytoplasmic (Gpd1, Q5DTS5); Glycerol-3-phosphate acyltransferase; 1-acyl-sn-glycerol-3-phosphate acyltransferase

Genes in the diagram:
Gpam, Agpat1, Lpin1, Dgat1

Metabolites:
Coenzyme A; DG(22:1(13Z)/18:4(6Z,9Z,12Z,15Z)/0:0); Dihydroxyacetone phosphate; Eicosadienoyl-CoA; Erucoyl-CoA; Glycerol 3-phosphate; Hydrogen Ion; LysoPA(22:1(13Z)/0:0); NAD; NADH; PA(22:1(13Z)/18:4(6Z,9Z,12Z,15Z)); Phosphate; Stearidonoyl-CoA; TG(22:1(13Z)/18:4(6Z,9Z,12Z,15Z)/20:2(11Z,14Z)); Water